# Microbial metabolism in diverse environments - Desulfoglaeba alkanexedens (part 1 of 2)
KEGG pathway dax01120
Organism: Desulfoglaeba alkanexedens (Prokaryotes > Bacteria > Thermodesulfobacteriota > Desulfoglaeba)
Genes are placed on KEGG's reference pathway by orthology. The organism may not use every step.
Class: Pathway map

## Pentose phosphate pathway, non-oxidative phase, fructose-6P => ribose-5P (module M00007, complete in this genome)
Step 1: D-Fructose 6-phosphate + D-Glyceraldehyde 3-phosphate <=> D-Erythrose 4-phosphate + D-Xylulose 5-phosphate (R01067, EC 2.2.1.1). Catalysed by transketolase: FDQ92_13680.
Step 2: D-Erythrose 4-phosphate + D-Fructose 6-phosphate <=> Sedoheptulose 7-phosphate + D-Glyceraldehyde 3-phosphate. Sedoheptulose 7-phosphate + D-Glyceraldehyde 3-phosphate <=> D-Erythrose 4-phosphate + D-Fructose 6-phosphate (R08575, EC 2.2.1.2). Catalysed by transaldolase: fsa (FDQ92_00980).
Step 3: Sedoheptulose 7-phosphate + D-Glyceraldehyde 3-phosphate <=> D-Ribose 5-phosphate + D-Xylulose 5-phosphate (R01641, EC 2.2.1.1). Catalysed by transketolase: FDQ92_13680.
Step 4: D-Xylulose 5-phosphate <=> D-Ribulose 5-phosphate. D-Ribulose 5-phosphate <=> D-Xylulose 5-phosphate (R01529, EC 5.1.3.1). Catalysed by ribulose-phosphate 3-epimerase: FDQ92_08820.
Step 5: D-Ribulose 5-phosphate <=> D-Ribose 5-phosphate. D-Ribose 5-phosphate <=> D-Ribulose 5-phosphate (R01056, EC 5.3.1.6). Catalysed by ribose 5-phosphate isomerase B: rpiB (FDQ92_10850).

## Dissimilatory sulfate reduction, sulfate => H2S (module M00596, complete in this genome)
Step 1: Sulfate <=> Adenylyl sulfate. ATP + Sulfate <=> Diphosphate + Adenylyl sulfate (R00529, EC 2.7.7.4). Catalysed by sulfate adenylyltransferase: FDQ92_07120, sat (FDQ92_09405).
Step 2: Adenylyl sulfate <=> Sulfite. AMP + Sulfite + FAD <=> Adenylyl sulfate + FADH2 (R08553, EC 1.8.99.2). Catalysed by adenylylsulfate reductase, subunit A: aprA (FDQ92_09415); adenylylsulfate reductase, subunit B: aprB (FDQ92_09410).
Step 3: Sulfite <=> Protein-trisulfide. Protein-trisulfide + NAD+ + 3 H2O <=> Protein dithiol + Sulfite + NADH + H+ (R00861, EC 1.8.1.22). Catalysed by dissimilatory sulfite reductase alpha subunit: dsrA (FDQ92_05055); dissimilatory sulfite reductase beta subunit: dsrB (FDQ92_05050).
Step 4: Protein-trisulfide <=> Hydrogen sulfide. Hydrogen sulfide + Protein dithiol + 2 p-Benzoquinone <=> Protein-trisulfide + 2 Hydroquinone (R13227, EC 1.8.5.10). Catalysed by [DsrC]-trisulfide reductase subunit M: FDQ92_08540; [DsrC]-trisulfide reductase subunit K: FDQ92_08545; [DsrC]-trisulfide reductase subunit O: FDQ92_08555; [DsrC]-trisulfide reductase subunit P: FDQ92_08560.

## Reductive citrate cycle (Arnon-Buchanan cycle) (module M00173, partly present)
Step 1: Acetyl-CoA <=> Pyruvate. 2 Reduced ferredoxin + Acetyl-CoA + CO2 + 2 H+ <=> 2 Oxidized ferredoxin + Pyruvate + CoA (R01196, EC 1.2.7.1, 1.2.7.11). Catalysed by pyruvate ferredoxin oxidoreductase alpha subunit: porA (FDQ92_07715); pyruvate ferredoxin oxidoreductase beta subunit: FDQ92_07720; pyruvate ferredoxin oxidoreductase delta subunit: FDQ92_07710; pyruvate ferredoxin oxidoreductase gamma subunit: FDQ92_07705; 2-oxoglutarate/2-oxoacid ferredoxin oxidoreductase subunit alpha: FDQ92_13515, FDQ92_14935; 2-oxoglutarate/2-oxoacid ferredoxin oxidoreductase subunit beta: FDQ92_13520, FDQ92_14930.
Step 2: Pyruvate <=> Phosphoenolpyruvate. ATP + Pyruvate + H2O <=> AMP + Phosphoenolpyruvate + Orthophosphate (R00199, EC 2.7.9.2). Catalysed by pyruvate, water dikinase: FDQ92_04550, FDQ92_04620, FDQ92_10140. Alternatively: ATP + Pyruvate + Orthophosphate <=> AMP + Phosphoenolpyruvate + Diphosphate (R00206, EC 2.7.9.1). Catalysed by pyruvate, orthophosphate dikinase: FDQ92_13335.
Step 3: Phosphoenolpyruvate <=> Oxaloacetate. Reaction R00345. No gene is listed for this step.
- Alternative to steps 2-3: Pyruvate <=> Oxaloacetate. ATP + Pyruvate + HCO3- <=> ADP + Orthophosphate + Oxaloacetate (R00344, EC 6.4.1.1). Catalysed by pyruvate carboxylase: FDQ92_01405; pyruvate carboxylase subunit A: FDQ92_01410; pyruvate carboxylase subunit B: FDQ92_02785.
Step 4: Oxaloacetate <=> (S)-Malate. (S)-Malate + NAD+ <=> Oxaloacetate + NADH + H+ (R00342, EC 1.1.1.37). Catalysed by malate dehydrogenase: mdh (FDQ92_02790).
Step 5: (S)-Malate <=> Fumarate. (S)-Malate <=> Fumarate + H2O (R01082, EC 4.2.1.2). Catalysed by fumarate hydratase subunit alpha: FDQ92_14945; fumarate hydratase subunit beta: FDQ92_14950; fumarate hydratase, class II: FDQ92_04885.
Step 6: Fumarate <=> Succinate. Quinone + Succinate <=> Hydroquinone + Fumarate (R02164, EC 1.3.5.1). Catalysed by succinate dehydrogenase flavoprotein subunit: FDQ92_09640, sdhA (FDQ92_14965); succinate dehydrogenase iron-sulfur subunit: FDQ92_09645, FDQ92_14970; succinate dehydrogenase cytochrome b subunit: sdhC (FDQ92_14955); succinate dehydrogenase membrane anchor subunit: sdhD (FDQ92_14960).
Step 7: Succinate <=> Succinyl-CoA. ATP + Succinate + CoA <=> ADP + Orthophosphate + Succinyl-CoA (R00405, EC 6.2.1.5). Catalysed by succinyl-CoA synthetase alpha subunit: sucD (FDQ92_10225); succinyl-CoA synthetase beta subunit: sucC (FDQ92_10220).
Step 8: Succinyl-CoA <=> 2-Oxoglutarate. 2 Reduced ferredoxin + Succinyl-CoA + CO2 + 2 H+ <=> 2 Oxidized ferredoxin + 2-Oxoglutarate + CoA (R01197, EC 1.2.7.11, 1.2.7.3). Catalysed by 2-oxoglutarate/2-oxoacid ferredoxin oxidoreductase subunit alpha: FDQ92_13515, FDQ92_14935; 2-oxoglutarate/2-oxoacid ferredoxin oxidoreductase subunit beta: FDQ92_13520, FDQ92_14930; 2-oxoglutarate ferredoxin oxidoreductase subunit delta: FDQ92_14940; 2-oxoglutarate ferredoxin oxidoreductase subunit gamma: FDQ92_14925.
Step 9: 2-Oxoglutarate <=> Isocitrate. Isocitrate + NADP+ <=> 2-Oxoglutarate + CO2 + NADPH + H+ (R00267, EC 1.1.1.42). Catalysed by isocitrate dehydrogenase: icd (FDQ92_04075).
Step 10: Isocitrate <=> cis-Aconitate. Isocitrate <=> cis-Aconitate + H2O (R01900, EC 4.2.1.3). Catalysed by aconitate hydratase: acnA (FDQ92_04705).
Step 11: cis-Aconitate <=> Citrate. Citrate <=> cis-Aconitate + H2O (R01325, EC 4.2.1.3). Catalysed by aconitate hydratase: acnA.
Step 12: Citrate <=> (3S)-Citryl-CoA. Reaction R01322. No gene is listed for this step.
Step 13: (3S)-Citryl-CoA <=> Oxaloacetate + Acetyl-CoA. Reaction R00354. No gene is listed for this step.

## Reductive pentose phosphate cycle (Calvin cycle) (module M00165, partly present)
Step 1: CO2 + D-Ribulose 1,5-bisphosphate <=> 3-Phospho-D-glycerate. Reaction R00024. No gene is listed for this step.
Step 2: 3-Phospho-D-glycerate <=> 3-Phospho-D-glyceroyl phosphate. ATP + 3-Phospho-D-glycerate <=> ADP + 3-Phospho-D-glyceroyl phosphate (R01512, EC 2.7.2.3). Catalysed by phosphoglycerate kinase: FDQ92_13320.
Step 3: 3-Phospho-D-glyceroyl phosphate <=> D-Glyceraldehyde 3-phosphate. D-Glyceraldehyde 3-phosphate + Orthophosphate + NAD+ <=> 3-Phospho-D-glyceroyl phosphate + NADH + H+ (R01061, EC 1.2.1.12). Catalysed by glyceraldehyde 3-phosphate dehydrogenase (phosphorylating): gap (FDQ92_13325), FDQ92_13330.
Step 4: D-Glyceraldehyde 3-phosphate <=> Glycerone phosphate (R01015, EC 5.3.1.1). Catalysed by triosephosphate isomerase (TIM): FDQ92_13315.
Step 5: D-Glyceraldehyde 3-phosphate + Glycerone phosphate <=> D-Fructose 1,6-bisphosphate. D-Fructose 1,6-bisphosphate <=> Glycerone phosphate + D-Glyceraldehyde 3-phosphate (R01068, EC 4.1.2.13). Catalysed by fructose-bisphosphate aldolase, class II: FDQ92_02695.
Step 6: D-Fructose 1,6-bisphosphate <=> D-Fructose 6-phosphate. D-Fructose 1,6-bisphosphate + H2O <=> D-Fructose 6-phosphate + Orthophosphate (R00762, EC 3.1.3.11). Catalysed by fructose-1,6-bisphosphatase I: FDQ92_14285.
Step 7: D-Fructose 6-phosphate + D-Glyceraldehyde 3-phosphate <=> D-Erythrose 4-phosphate + D-Xylulose 5-phosphate. Reaction R01067 (FDQ92_13680), as in step 1 of module M00007.
Step 8: D-Erythrose 4-phosphate + Glycerone phosphate <=> Sedoheptulose 1,7-bisphosphate. Sedoheptulose 1,7-bisphosphate <=> Glycerone phosphate + D-Erythrose 4-phosphate (R01829, EC 4.1.2.13). Catalysed by fructose-bisphosphate aldolase, class II: FDQ92_02695.
Step 9: From the product of step 7: D-Erythrose 4-phosphate + D-Fructose 6-phosphate <=> Sedoheptulose 7-phosphate + D-Glyceraldehyde 3-phosphate. Reaction R08575 (fsa), as in step 2 of module M00007.
Step 10: From the product of step 8: Sedoheptulose 1,7-bisphosphate <=> Sedoheptulose 7-phosphate. Reaction R01845. No gene is listed for this step.
Step 11: Sedoheptulose 7-phosphate + D-Glyceraldehyde 3-phosphate <=> D-Ribose 5-phosphate + D-Xylulose 5-phosphate. Reaction R01641 (FDQ92_13680), as in step 3 of module M00007.
Step 12: D-Ribose 5-phosphate <=> D-Ribulose 5-phosphate. Reaction R01056 (rpiB), as in step 5 of module M00007.
Step 13: From the product of step 11: D-Xylulose 5-phosphate <=> D-Ribulose 5-phosphate. Reaction R01529 (FDQ92_08820), as in step 4 of module M00007.
Step 14: D-Ribulose 5-phosphate <=> D-Ribulose 1,5-bisphosphate. Reaction R01523. No gene is listed for this step.

## Dicarboxylate-hydroxybutyrate cycle (module M00374, partly present)
Step 1: Acetyl-CoA <=> Pyruvate. Reaction R01196 (porA, FDQ92_07720, FDQ92_07710, FDQ92_07705, FDQ92_13515, FDQ92_14935, FDQ92_13520, FDQ92_14930), as in step 1 of module M00173.
Step 2: Pyruvate <=> Phosphoenolpyruvate. Reaction R00199 (FDQ92_04550, FDQ92_04620, FDQ92_10140), as in step 2 of module M00173.
Step 3: Phosphoenolpyruvate <=> Oxaloacetate. Reaction R00345. No gene is listed for this step.
Step 4: Oxaloacetate <=> (S)-Malate. Reaction R00342 (mdh), as in step 4 of module M00173.
Step 5: (S)-Malate <=> Fumarate. Reaction R01082 (FDQ92_14945, FDQ92_14950, FDQ92_04885), as in step 5 of module M00173.
Step 6: Fumarate <=> Succinate. Reaction R02164 (FDQ92_09640, sdhA, FDQ92_09645, FDQ92_14970, sdhC, sdhD), as in step 6 of module M00173.
Step 7: Succinate <=> Succinyl-CoA. Reaction R00405 (sucD, sucC), as in step 7 of module M00173.
Step 8: Succinyl-CoA <=> Succinate semialdehyde. Reaction R09280. No gene is listed for this step.
Step 9: Succinate semialdehyde <=> 4-Hydroxybutanoic acid. Reaction R09281. No gene is listed for this step.
Step 10: 4-Hydroxybutanoic acid <=> 4-Hydroxybutyryl-CoA. Reaction R09279. No gene is listed for this step.
Step 11: 4-Hydroxybutyryl-CoA <=> Crotonoyl-CoA. Reaction R10782. No gene is listed for this step.
Step 12: Crotonoyl-CoA <=> (S)-3-Hydroxybutanoyl-CoA. (S)-3-Hydroxybutanoyl-CoA <=> Crotonoyl-CoA + H2O (R03026, EC 4.2.1.17). Catalysed by 3-hydroxyacyl-CoA dehydrogenase / enoyl-CoA hydratase / 3-hydroxybutyryl-CoA epimerase: FDQ92_13120.
Step 13: (S)-3-Hydroxybutanoyl-CoA <=> Acetoacetyl-CoA. (S)-3-Hydroxybutanoyl-CoA + NAD+ <=> Acetoacetyl-CoA + NADH + H+ (R01975, EC 1.1.1.35). Catalysed by 3-hydroxyacyl-CoA dehydrogenase / enoyl-CoA hydratase / 3-hydroxybutyryl-CoA epimerase: FDQ92_13120.
Step 14: Acetoacetyl-CoA <=> Acetyl-CoA. 2 Acetyl-CoA <=> CoA + Acetoacetyl-CoA (R00238, EC 2.3.1.9). Catalysed by acetyl-CoA C-acetyltransferase: FDQ92_01695, FDQ92_11340, FDQ92_12280, FDQ92_12470, FDQ92_12475, FDQ92_13115, FDQ92_13940, FDQ92_14860.

## Pentose phosphate pathway (Pentose phosphate cycle) (module M00004, partly present)
Step 1: beta-D-Glucose 6-phosphate <=> D-Glucono-1,5-lactone 6-phosphate. Reaction R02736 or R10907. No gene is listed for this step.
Step 2: D-Glucono-1,5-lactone 6-phosphate <=> 6-Phospho-D-gluconate. Reaction R02035. No gene is listed for this step.
Step 3: 6-Phospho-D-gluconate <=> D-Ribulose 5-phosphate. Reaction R01528 or R10221. No gene is listed for this step.
Step 4: D-Ribulose 5-phosphate <=> D-Xylulose 5-phosphate. Reaction R01529 (FDQ92_08820), as in step 4 of module M00007.
Step 5: From the product of step 3: D-Ribulose 5-phosphate <=> D-Ribose 5-phosphate. Reaction R01056 (rpiB), as in step 5 of module M00007.
Step 6: D-Ribose 5-phosphate + D-Xylulose 5-phosphate <=> Sedoheptulose 7-phosphate + D-Glyceraldehyde 3-phosphate. Reaction R01641 (FDQ92_13680), as in step 3 of module M00007.
Step 7: Sedoheptulose 7-phosphate + D-Glyceraldehyde 3-phosphate <=> D-Erythrose 4-phosphate + D-Fructose 6-phosphate. Reaction R08575 (fsa), as in step 2 of module M00007.
Step 8: D-Erythrose 4-phosphate + D-Xylulose 5-phosphate <=> D-Fructose 6-phosphate + D-Glyceraldehyde 3-phosphate. Reaction R01067 (FDQ92_13680), as in step 1 of module M00007.
Step 9: D-Fructose 6-phosphate <=> alpha-D-Glucose 6-phosphate. alpha-D-Glucose 6-phosphate <=> D-Fructose 6-phosphate (R13199, EC 5.3.1.9). Catalysed by glucose-6-phosphate isomerase: FDQ92_05580.
Step 10: alpha-D-Glucose 6-phosphate <=> beta-D-Glucose 6-phosphate (R02739, EC 5.3.1.9). Catalysed by glucose-6-phosphate isomerase: FDQ92_05580.

## Reductive acetyl-CoA pathway (Wood-Ljungdahl pathway) (module M00377, partly present)
Step 1: CO2 <=> CO. CO + H2O + 2 Oxidized ferredoxin <=> CO2 + 2 Reduced ferredoxin + 2 H+ (R07157, EC 1.2.7.4). Catalysed by anaerobic carbon-monoxide dehydrogenase catalytic subunit: cooS (FDQ92_02155), cooS (FDQ92_06245).
Step 2: From the substrate of step 1: CO2 <=> Formate. Formate + NADP+ <=> CO2 + NADPH + H+ (R00134, EC 1.17.1.10). Catalysed by formate dehydrogenase (NADP+) beta subunit: FDQ92_14530, FDQ92_14660.
Step 3: Formate + Tetrahydrofolate <=> 10-Formyltetrahydrofolate. Tetrahydrofolate + Formate + ATP <=> ADP + Orthophosphate + 10-Formyltetrahydrofolate (R00943, EC 6.3.4.3). Catalysed by methylenetetrahydrofolate dehydrogenase (NADP+) / methenyltetrahydrofolate cyclohydrolase / formyltetrahydrofolate synthetase: FDQ92_07480.
Step 4: 10-Formyltetrahydrofolate <=> 5,10-Methenyltetrahydrofolate. 5,10-Methenyltetrahydrofolate + H2O <=> 10-Formyltetrahydrofolate + H+ (R01655, EC 3.5.4.9). Catalysed by methylenetetrahydrofolate dehydrogenase (NADP+) / methenyltetrahydrofolate cyclohydrolase / formyltetrahydrofolate synthetase: FDQ92_07480; methylenetetrahydrofolate dehydrogenase (NADP+) / methenyltetrahydrofolate cyclohydrolase: FDQ92_07485.
Step 5: 5,10-Methenyltetrahydrofolate <=> 5,10-Methylenetetrahydrofolate. 5,10-Methylenetetrahydrofolate + NADP+ <=> 5,10-Methenyltetrahydrofolate + NADPH (R01220, EC 1.5.1.5). Catalysed by methylenetetrahydrofolate dehydrogenase (NADP+) / methenyltetrahydrofolate cyclohydrolase / formyltetrahydrofolate synthetase: FDQ92_07480; methylenetetrahydrofolate dehydrogenase (NADP+) / methenyltetrahydrofolate cyclohydrolase: FDQ92_07485.
Step 6: 5,10-Methylenetetrahydrofolate <=> 5-Methyltetrahydrofolate. 5-Methyltetrahydrofolate + NAD+ <=> 5,10-Methylenetetrahydrofolate + NADH + H+ (R07168, EC 1.5.1.54). Catalysed by methylenetetrahydrofolate reductase (NADH): FDQ92_07545.
Step 7: CO + 5-Methyltetrahydrofolate <=> Tetrahydrofolate + Acetyl-CoA. 5-Methyltetrahydrofolate + Co(I) corrinoid protein + H+ <=> Methyl-Co(III) corrinoid protein + Tetrahydrofolate (R02289). No gene is listed for this reaction. Then: Acetyl-CoA + Co(I) corrinoid protein + H+ <=> CO + Methyl-Co(III) corrinoid protein + CoA (R08433, EC 2.3.1.169). Catalysed by acetyl-CoA synthase: cdhC (FDQ92_06240). Alternatively: Tetrahydrofolate + Acetyl-CoA <=> 5-Methyltetrahydrofolate + CoA + CO (R10243, EC 2.3.1.169). Catalysed by acetyl-CoA decarbonylase/synthase, CODH/ACS complex subunit delta: FDQ92_06250; acetyl-CoA decarbonylase/synthase, CODH/ACS complex subunit gamma: FDQ92_06235; acetyl-CoA synthase: cdhC.

## Further reactions
- 3-Hydroxypropionyl-CoA <=> Propenoyl-CoA. 3-Hydroxypropionyl-CoA <=> Propenoyl-CoA + H2O (R03045, EC 4.2.1.17). Catalysed by 3-hydroxyacyl-CoA dehydrogenase / enoyl-CoA hydratase / 3-hydroxybutyryl-CoA epimerase: FDQ92_13120.
- (S)-Methylmalonyl-CoA <=> (R)-Methylmalonyl-CoA. (R)-Methylmalonyl-CoA <=> (S)-Methylmalonyl-CoA (R02765, EC 5.1.99.1). Catalysed by methylmalonyl-CoA/ethylmalonyl-CoA epimerase: mce (FDQ92_03490).
- (R)-Methylmalonyl-CoA <=> Succinyl-CoA (R00833, EC 5.4.99.2). Catalysed by methylmalonyl-CoA mutase, N-terminal domain: FDQ92_03475, FDQ92_06635, FDQ92_09115, FDQ92_13100; methylmalonyl-CoA mutase, C-terminal domain: FDQ92_03480, FDQ92_06630, FDQ92_09105, FDQ92_12550, FDQ92_13125.
- L-Malyl-CoA <=> Acetyl-CoA + Glyoxylate (R00473, EC 4.1.3.24). Catalysed by malyl-CoA/(S)-citramalyl-CoA lyase: FDQ92_06220.
- Propanoyl-CoA <=> L-erythro-3-Methylmalyl-CoA. Propanoyl-CoA + Glyoxylate <=> L-erythro-3-Methylmalyl-CoA (R00934, EC 4.1.3.24). Catalysed by malyl-CoA/(S)-citramalyl-CoA lyase: FDQ92_06220.
- (3S)-Citramalyl-CoA <=> Acetyl-CoA + Pyruvate (R00237, EC 4.1.3.25). Catalysed by malyl-CoA/(S)-citramalyl-CoA lyase: FDQ92_06220.
- (R)-3-Hydroxybutanoyl-CoA <=> Crotonoyl-CoA. (R)-3-Hydroxybutanoyl-CoA <=> Crotonoyl-CoA + H2O (R03027, EC 4.2.1.55). Catalysed by 3-hydroxybutyryl-CoA dehydratase: FDQ92_12435.
- (2S)-Ethylmalonyl-CoA <=> (2R)-Ethylmalonyl-CoA (R09979, EC 5.1.99.1). Catalysed by methylmalonyl-CoA/ethylmalonyl-CoA epimerase: mce.
- Oxaloacetate + Acetyl-CoA <=> Citrate. Citrate + CoA <=> Acetyl-CoA + H2O + Oxaloacetate (R00351, EC 2.3.3.1, 2.3.3.3). Catalysed by citrate synthase: FDQ92_05550; citrate (Re)-synthase: FDQ92_03340.
- Isocitrate <=> Oxalosuccinate. Isocitrate + NADP+ <=> Oxalosuccinate + NADPH + H+ (R01899, EC 1.1.1.42). Catalysed by isocitrate dehydrogenase: icd.
- Oxalosuccinate <=> 2-Oxoglutarate. Oxalosuccinate <=> 2-Oxoglutarate + CO2 (R00268, EC 1.1.1.42). Catalysed by isocitrate dehydrogenase: icd.
- 2-Oxoglutarate <=> L-Glutamate. L-Glutamate + NADP+ + H2O <=> 2-Oxoglutarate + Ammonia + NADPH + H+ (R00248, EC 1.4.1.13). Catalysed by glutamate synthase (NADPH) large chain: FDQ92_10380; glutamate synthase (NADPH) small chain: gltA (FDQ92_06140), gltA (FDQ92_10790).
- 5-Oxopentanoate <=> Glutarate. 5-Oxopentanoate + NAD+ + H2O <=> Glutarate + NADH + H+ (R02401, EC 1.2.1.20). Catalysed by succinate-semialdehyde dehydrogenase / glutarate-semialdehyde dehydrogenase: FDQ92_08460.
- Glycine <=> L-Serine. 5,10-Methylenetetrahydrofolate + Glycine + H2O <=> Tetrahydrofolate + L-Serine (R00945, EC 2.1.2.1). Catalysed by glycine hydroxymethyltransferase: FDQ92_10845.
- 2-Phospho-D-glycerate <=> Phosphoenolpyruvate. 2-Phospho-D-glycerate <=> Phosphoenolpyruvate + H2O (R00658, EC 4.2.1.11). Catalysed by enolase 1/2/3: FDQ92_09630.
- Phenylacetic acid <=> Phenylacetyl-CoA. ATP + Phenylacetic acid + CoA <=> AMP + Diphosphate + Phenylacetyl-CoA (R02539, EC 6.2.1.30). Catalysed by phenylacetate-CoA ligase: FDQ92_02580, FDQ92_04515.
- 2-(1,2-Epoxy-1,2-dihydrophenyl)acetyl-CoA <=> 2-Oxepin-2(3H)-ylideneacetyl-CoA (R09837, EC 5.3.3.18). Catalysed by 2-(1,2-epoxy-1,2-dihydrophenyl)acetyl-CoA isomerase: FDQ92_13170.
- 3-Oxo-5,6-dehydrosuberyl-CoA <=> 5-Carboxy-2-pentenoyl-CoA. 3-Oxo-5,6-dehydrosuberyl-CoA + CoA <=> 5-Carboxy-2-pentenoyl-CoA + Acetyl-CoA (R09839, EC 2.3.1.223). Catalysed by 2-(1,2-epoxy-1,2-dihydrophenyl)acetyl-CoA isomerase: FDQ92_13170.
- 5-Carboxy-2-pentenoyl-CoA <=> (3S)-3-Hydroxyadipyl-CoA. 5-Carboxy-2-pentenoyl-CoA + H2O <=> (3S)-3-Hydroxyadipyl-CoA (R06942, EC 4.2.1.17). Catalysed by 3-hydroxyacyl-CoA dehydrogenase / enoyl-CoA hydratase / 3-hydroxybutyryl-CoA epimerase: FDQ92_13120.
- (3S)-3-Hydroxyadipyl-CoA <=> 3-Oxoadipyl-CoA. (3S)-3-Hydroxyadipyl-CoA + NAD+ <=> 3-Oxoadipyl-CoA + NADH + H+ (R06941, EC 1.1.1.157, 1.1.1.35). Catalysed by 3-hydroxybutyryl-CoA dehydrogenase: FDQ92_08770; 3-hydroxyacyl-CoA dehydrogenase / enoyl-CoA hydratase / 3-hydroxybutyryl-CoA epimerase: FDQ92_13120.
- CO2 <=> Formylmethanofuran. Formylmethanofuran + 2 Oxidized ferredoxin + H2O <=> Methanofuran + 2 Reduced ferredoxin + CO2 + 2 H+ (R03015, EC 1.2.7.12). Catalysed by formylmethanofuran dehydrogenase subunit E: FDQ92_04730, FDQ92_08585.
